One subsystem of The Consensus Genome-Scale Metabolic Model of Yeast (hongzhonglu/digital_cell_course), a genome-scale metabolic model of Saccharomyces cerevisiae S288C: 32 reactions and 1 gene.

1. diglyceride (1-16:0, 2-16:1) transport, ER membrane-Golgi membrane
   diglyceride (1-16:0, 2-16:1) [endoplasmic reticulum membrane] ⇌ diglyceride (1-16:0, 2-16:1) [Golgi membrane]

2. diglyceride (1-16:1, 2-16:1) transport, ER membrane-Golgi membrane
   diglyceride (1-16:1, 2-16:1) [endoplasmic reticulum membrane] ⇌ diglyceride (1-16:1, 2-16:1) [Golgi membrane]

3. diglyceride (1-18:0, 2-16:1) transport, ER membrane-Golgi membrane
   diglyceride (1-18:0, 2-16:1) [endoplasmic reticulum membrane] ⇌ diglyceride (1-18:0, 2-16:1) [Golgi membrane]

4. diglyceride (1-18:1, 2-16:1) transport, ER membrane-Golgi membrane
   diglyceride (1-18:1, 2-16:1) [endoplasmic reticulum membrane] ⇌ diglyceride (1-18:1, 2-16:1) [Golgi membrane]

5. diglyceride (1-16:0, 2-18:1) transport, ER membrane-Golgi membrane
   diglyceride (1-16:0, 2-18:1) [endoplasmic reticulum membrane] ⇌ diglyceride (1-16:0, 2-18:1) [Golgi membrane]

6. diglyceride (1-16:1, 2-18:1) transport, ER membrane-Golgi membrane
   diglyceride (1-16:1, 2-18:1) [endoplasmic reticulum membrane] ⇌ diglyceride (1-16:1, 2-18:1) [Golgi membrane]

7. diglyceride (1-18:0, 2-18:1) transport, ER membrane-Golgi membrane
   diglyceride (1-18:0, 2-18:1) [endoplasmic reticulum membrane] ⇌ diglyceride (1-18:0, 2-18:1) [Golgi membrane]

8. diglyceride (1-18:1, 2-18:1) transport, ER membrane-Golgi membrane
   diglyceride (1-18:1, 2-18:1) [endoplasmic reticulum membrane] ⇌ diglyceride (1-18:1, 2-18:1) [Golgi membrane]

9. phosphatidate (1-16:0, 2-16:1) transport, ER membrane-Golgi membrane
   phosphatidate (1-16:0, 2-16:1) [endoplasmic reticulum membrane] ⇌ phosphatidate (1-16:0, 2-16:1) [Golgi membrane]

10. phosphatidate (1-16:1, 2-16:1) transport, ER membrane-Golgi membrane
   phosphatidate (1-16:1, 2-16:1) [endoplasmic reticulum membrane] ⇌ phosphatidate (1-16:1, 2-16:1) [Golgi membrane]

11. phosphatidate (1-18:0, 2-16:1) transport, ER membrane-Golgi membrane
   phosphatidate (1-18:0, 2-16:1) [endoplasmic reticulum membrane] ⇌ phosphatidate (1-18:0, 2-16:1) [Golgi membrane]

12. phosphatidate (1-18:1, 2-16:1) transport, ER membrane-Golgi membrane
   phosphatidate (1-18:1, 2-16:1) [endoplasmic reticulum membrane] ⇌ phosphatidate (1-18:1, 2-16:1) [Golgi membrane]

13. phosphatidate (1-16:0, 2-18:1) transport, ER membrane-Golgi membrane
   phosphatidate (1-16:0, 2-18:1) [endoplasmic reticulum membrane] ⇌ phosphatidate (1-16:0, 2-18:1) [Golgi membrane]

14. phosphatidate (1-16:1, 2-18:1) transport, ER membrane-Golgi membrane
   phosphatidate (1-16:1, 2-18:1) [endoplasmic reticulum membrane] ⇌ phosphatidate (1-16:1, 2-18:1) [Golgi membrane]

15. phosphatidate (1-18:0, 2-18:1) transport, ER membrane-Golgi membrane
   phosphatidate (1-18:0, 2-18:1) [endoplasmic reticulum membrane] ⇌ phosphatidate (1-18:0, 2-18:1) [Golgi membrane]

16. phosphatidate (1-18:1, 2-18:1) transport, ER membrane-Golgi membrane
   phosphatidate (1-18:1, 2-18:1) [endoplasmic reticulum membrane] ⇌ phosphatidate (1-18:1, 2-18:1) [Golgi membrane]

17. 1-phosphatidyl-1D-myo-inositol (1-16:0, 2-16:1) transport, ER membrane-Golgi membrane
   1-phosphatidyl-1D-myo-inositol (1-16:0, 2-16:1) [endoplasmic reticulum membrane] ⇌ 1-phosphatidyl-1D-myo-inositol (1-16:0, 2-16:1) [Golgi membrane]

18. 1-phosphatidyl-1D-myo-inositol (1-16:1, 2-16:1) transport, ER membrane-Golgi membrane
   1-phosphatidyl-1D-myo-inositol (1-16:1, 2-16:1) [endoplasmic reticulum membrane] ⇌ 1-phosphatidyl-1D-myo-inositol (1-16:1, 2-16:1) [Golgi membrane]

19. 1-phosphatidyl-1D-myo-inositol (1-18:0, 2-16:1) transport, ER membrane-Golgi membrane
   1-phosphatidyl-1D-myo-inositol (1-18:0, 2-16:1) [endoplasmic reticulum membrane] ⇌ 1-phosphatidyl-1D-myo-inositol (1-18:0, 2-16:1) [Golgi membrane]

20. 1-phosphatidyl-1D-myo-inositol (1-18:1, 2-16:1) transport, ER membrane-Golgi membrane
   1-phosphatidyl-1D-myo-inositol (1-18:1, 2-16:1) [endoplasmic reticulum membrane] ⇌ 1-phosphatidyl-1D-myo-inositol (1-18:1, 2-16:1) [Golgi membrane]

21. 1-phosphatidyl-1D-myo-inositol (1-16:0, 2-18:1) transport, ER membrane-Golgi membrane
   1-phosphatidyl-1D-myo-inositol (1-16:0, 2-18:1) [endoplasmic reticulum membrane] ⇌ 1-phosphatidyl-1D-myo-inositol (1-16:0, 2-18:1) [Golgi membrane]

22. 1-phosphatidyl-1D-myo-inositol (1-16:1, 2-18:1) transport, ER membrane-Golgi membrane
   1-phosphatidyl-1D-myo-inositol (1-16:1, 2-18:1) [endoplasmic reticulum membrane] ⇌ 1-phosphatidyl-1D-myo-inositol (1-16:1, 2-18:1) [Golgi membrane]

23. 1-phosphatidyl-1D-myo-inositol (1-18:0, 2-18:1) transport, ER membrane-Golgi membrane
   1-phosphatidyl-1D-myo-inositol (1-18:0, 2-18:1) [endoplasmic reticulum membrane] ⇌ 1-phosphatidyl-1D-myo-inositol (1-18:0, 2-18:1) [Golgi membrane]

24. 1-phosphatidyl-1D-myo-inositol (1-18:1, 2-18:1) transport, ER membrane-Golgi membrane
   1-phosphatidyl-1D-myo-inositol (1-18:1, 2-18:1) [endoplasmic reticulum membrane] ⇌ 1-phosphatidyl-1D-myo-inositol (1-18:1, 2-18:1) [Golgi membrane]

25. phosphatidylethanolamine (1-16:0, 2-16:1) transport, Golgi membrane-ER membrane
   phosphatidylethanolamine (1-16:0, 2-16:1) [Golgi membrane] ⇌ phosphatidylethanolamine (1-16:0, 2-16:1) [endoplasmic reticulum membrane]
   Genes: DRS2

26. phosphatidylethanolamine (1-16:1, 2-16:1) transport, Golgi membrane-ER membrane
   phosphatidylethanolamine (1-16:1, 2-16:1) [Golgi membrane] ⇌ phosphatidylethanolamine (1-16:1, 2-16:1) [endoplasmic reticulum membrane]
   Genes: DRS2

27. phosphatidylethanolamine (1-18:0, 2-16:1) transport, Golgi membrane-ER membrane
   phosphatidylethanolamine (1-18:0, 2-16:1) [Golgi membrane] ⇌ phosphatidylethanolamine (1-18:0, 2-16:1) [endoplasmic reticulum membrane]
   Genes: DRS2

28. phosphatidylethanolamine (1-18:1, 2-16:1) transport, Golgi membrane-ER membrane
   phosphatidylethanolamine (1-18:1, 2-16:1) [Golgi membrane] ⇌ phosphatidylethanolamine (1-18:1, 2-16:1) [endoplasmic reticulum membrane]
   Genes: DRS2

29. phosphatidylethanolamine (1-16:0, 2-18:1) transport, Golgi membrane-ER membrane
   phosphatidylethanolamine (1-16:0, 2-18:1) [Golgi membrane] ⇌ phosphatidylethanolamine (1-16:0, 2-18:1) [endoplasmic reticulum membrane]
   Genes: DRS2

30. phosphatidylethanolamine (1-16:1, 2-18:1) transport, Golgi membrane-ER membrane
   phosphatidylethanolamine (1-16:1, 2-18:1) [Golgi membrane] ⇌ phosphatidylethanolamine (1-16:1, 2-18:1) [endoplasmic reticulum membrane]
   Genes: DRS2

31. phosphatidylethanolamine (1-18:0, 2-18:1) transport, Golgi membrane-ER membrane
   phosphatidylethanolamine (1-18:0, 2-18:1) [Golgi membrane] ⇌ phosphatidylethanolamine (1-18:0, 2-18:1) [endoplasmic reticulum membrane]
   Genes: DRS2

32. phosphatidylethanolamine (1-18:1, 2-18:1) transport, Golgi membrane-ER membrane
   phosphatidylethanolamine (1-18:1, 2-18:1) [Golgi membrane] ⇌ phosphatidylethanolamine (1-18:1, 2-18:1) [endoplasmic reticulum membrane]
   Genes: DRS2

Subsystem: Transport [erm, gm]